One subsystem of Staphylococcus_aureus_subsp._aureus_N315_GCF_000009645.1 (wupeng1998/PEAR), a genome-scale metabolic model of Staphylococcus aureus subsp. aureus N315: 9 reactions and 9 genes.
The model file names no subsystems; reactions are grouped by the subsystem or pathway that their identifiers have in BiGG, VMH, KEGG or MetaCyc, so a group may be only a fragment of its pathway.

1. Phosphoglycerate dehydrogenase, EC 1.1.1.399, 1.1.1.95
   3-Phospho-D-glycerate + NAD+ => 3-Phosphohydroxypyruvate + H+ + NADH  (cytosol)
   Genes: WP_000808849.1

2. Phosphoserine transaminase, EC 2.6.1.52
   3-Phosphohydroxypyruvate + L-Glutamate => 2-Oxoglutarate + O-Phospho-L-serine  (cytosol)
   Genes: WP_000291420.1

3. Phosphoserine phosphatase (L-serine), EC 3.1.3.3
   H2O + O-Phospho-L-serine => Phosphate + L-Serine  (cytosol)
   Genes: WP_000721699.1

4. Glycine hydroxymethyltransferase, reversible, EC 2.1.2.1
   L-Serine + 5,6,7,8-Tetrahydrofolate <=> Glycine + H2O + 5,10-Methylenetetrahydrofolate  (cytosol)
   Genes: WP_000120494.1

5. Glycine C-acetyltransferase, EC 2.3.1.29, 2.3.1.37
   Acetyl-CoA + Glycine <=> L-2-Amino-3-oxobutanoate + CoA  (cytosol)
   Genes: WP_000250823.1

6. Alanine glyoxylate aminotransferase  irreversible, EC 2.6.1.44
   1198 L-Alanine + 1198 Glyoxylate <=> 1198 Glycine + 1198 Pyruvate  (cytosol)
   Genes: WP_000291420.1

7. L-serine deaminase, EC 4.1.99.1, 4.3.1.15, 4.3.1.17, 4.3.1.19
   L-Serine => Ammonium + Pyruvate  (cytosol)
   Genes: WP_000460421.1 and WP_001140234.1

8. L-threonine dehydrogenase, EC 1.1.1.1, 1.1.1.103
   NAD+ + L-Threonine => L-2-Amino-3-oxobutanoate + H+ + NADH  (cytosol)
   Genes: WP_000723301.1

9. Homoserine dehydrogenase  NADH   irreversible, EC 1.1.1.3
   L-Aspartate 4-semialdehyde + H+ + NADH <=> L-Homoserine + NAD+  (cytosol)
   Genes: WP_000735864.1

Genes: WP_000120494.1, WP_000808849.1, WP_000291420.1, WP_000721699.1, WP_000460421.1, WP_001140234.1, WP_000723301.1, WP_000735864.1, WP_000250823.1

Subsystem: Glycine and Serine Metabolism